Cardiolipin Biosynthesis CL(10:0/14:1(11Z)/16:0/26:1(9Z)) (PW004335)

Organism: Saccharomyces cerevisiae S288C
Source: YMDB

Reactions of these enzymes among the pathway's metabolites:
1. PA(10:0/14:1(11Z)) + Hydrogen Ion + Cytidine triphosphate => Pyrophosphate + CDP-DG(10:0/14:1(11Z)); enzyme: Phosphatidate cytidylyltransferase (CDS1), Phosphatidate cytidylyltransferase, mitochondrial (TAM41)
2. CDP-DG(10:0/14:1(11Z)) + Glycerol 3-phosphate => PGP(16:0/16:0) + Hydrogen Ion + Cytidine monophosphate; enzyme: CDP-diacylglycerol--glycerol-3-phosphate 3-phosphatidyltransferase (PGS1)
3. PGP(16:0/16:0) + water => phosphate + PG(16:0/16:0); enzyme: Phosphatidylglycerophosphatase GEP4, mitochondrial (GEP4)
4. PG(16:0/16:0) + CDP-DG(16:0/26:1(9Z)) => Cytidine monophosphate + Hydrogen Ion + CL(10:0/14:1(11Z)/16:0/26:1(9Z)); enzyme: Cardiolipin synthase (CRD1)
5. CL(10:0/14:1(11Z)/16:0/26:1(9Z)) => 1-MLCL(0:0/16:0/16:0/16:0); enzyme: Cld1p (N1P9W4)
6. 2-MLCL(16:0/16:0/16:0/0:0) => CL(10:0/14:1(11Z)/16:0/26:1(9Z)); enzyme: Taz1p (N1NWI7)

Proteins:
Probable 1-acyl-sn-glycerol-3-phosphate acyltransferase (SLC1, YDL052C, P33333); Glycerol-3-phosphate O-acyltransferase 1 (GPT1, YBL011W, P32784); Glycerol-3-phosphate O-acyltransferase 2 (GPT2, YKR067W, P36148); Lysophospholipid acyltransferase (ALE1, YOR175C, Q08548); CDP-diacylglycerol--glycerol-3-phosphate 3-phosphatidyltransferase (PGS1, YCL004W, P25578); Phosphatidate cytidylyltransferase (CDS1, YBR029C, P38221); Cardiolipin synthase (CRD1, YDL142C, Q07560); Lipase 5 (TGL5, YOR081C, Q12043); Lipase 4 (TGL4, YKR089C, P36165); Phosphatidylglycerophosphatase GEP4, mitochondrial (GEP4, YHR100C, P38812); Taz1p (N1NWI7); Cld1p (N1P9W4); Mitochondrial distribution and morphology protein 35 (MDM35, YKL053C-A, O60200); Mitochondrial distribution and morphology protein 10 (MDM10, YAL010C, P18409); Maintenance of mitochondrial morphology protein 1 (MMM1, YLL006W, P41800); Mitochondrial distribution and morphology protein 34 (MDM34, YGL219C, P53083); Phosphatidate cytidylyltransferase, mitochondrial (TAM41, YGR046W, P53230); Protein UPS1, mitochondrial (UPS1, YLR193C, Q05776); Lysophosphatidic acid:oleoyl-CoA acyltransferase 1 (LOA1, YPR139C, Q06508); Mitochondrial distribution and morphology protein 12 (MDM12, YOL009C, Q92328)

Metabolites:
Coenzyme A; Glycerol 3-phosphate; Pyrophosphate; LPA(16:0/0:0); Cytidine triphosphate; Palmityl-CoA; Dihydroxyacetone phosphate; Cytidine monophosphate; NADPH; NADP; hexadec-2-enoyl-CoA; palmitoyl-CoA; hydron; water; phosphate; PA(16:0/16:1(9Z)); CL(10:0/14:1(11Z)/16:0/26:1(9Z)); 1-MLCL(0:0/16:0/16:0/16:0); 2-MLCL(16:0/16:0/16:0/0:0); CDP-DG(10:0/14:1(11Z)); CDP-DG(16:0/26:1(9Z)); PA(10:0/14:1(11Z)); PGP(16:0/16:0); PG(16:0/16:0); Glycerone phosphate